pyruvate fermentation to (R)-acetoin I in Stanieria cyanosphaera
Subsystem of Stanieria-Cyanosphaera (paromita98/RECONSTRUCTION-OF-GENOME-SCALE-METABOLIC-MODEL), a genome-scale metabolic model of Stanieria cyanosphaera. It holds 8 reactions and 4 genes.

- NAD + (-)-acetoin ⇌ H+ + NADH + DTYL in the cytosol. (R)-Acetoin:NAD+ oxidoreductase (EC 1.1.1.303), encoded by NC_019748_1_4691008_4689980 and NC_019748_1_957376_958320.
- H+ + 2 Pyruvate → CO2 + ALCTT in the cytosol. pyruvate:pyruvate acetaldehydetransferase (decarboxylating) (EC 2.2.1.6, 4.1.3.18), encoded by NC_019748_1_4818398_4820080 or NC_019748_1_751709_750123.
- ALCTT + TPP ⇌ Pyruvate + 2-Hydroxyethyl-ThPP in the cytosol. 2-Acetolactate pyruvate-lyase (carboxylating) (EC 2.2.1.6, 4.1.3.18), encoded by NC_019748_1_4818398_4820080 or NC_019748_1_751709_750123.
- H+ + Pyruvate + TPP → CO2 + 2-Hydroxyethyl-ThPP in the cytosol. pyruvate:thiamin diphosphate acetaldehydetransferase (decarboxylating) (EC 2.2.1.6, 4.1.3.18), encoded by NC_019748_1_4818398_4820080 or NC_019748_1_751709_750123.
- 2-Hydroxyethyl-ThPP + 2-Oxobutyrate ⇌ TPP + 2-Aceto-2-hydroxybutanoate in the cytosol. (S)-2-Aceto-2-hydroxybutanoate pyruvate-lyase (carboxylating) (EC 2.2.1.6, 4.1.3.18), encoded by NC_019748_1_4818398_4820080 or NC_019748_1_751709_750123.
- TPP + (2S)-2-hydroxy-2-methyl-3-oxobutanoate ⇌ Pyruvate + 2-Hydroxyethyl-ThPP in the cytosol. (S)-2-Acetolactate pyruvate-lyase (carboxylating) (EC 2.2.1.6, 4.1.3.18), encoded by NC_019748_1_4818398_4820080 or NC_019748_1_751709_750123.
- H+ + Pyruvate + 2-Oxobutyrate → CO2 + 2-Aceto-2-hydroxybutanoate in the cytosol. pyruvate:2-oxobutanoate acetaldehydetransferase (decarboxylating) (EC 2.2.1.6, 4.1.3.18), encoded by NC_019748_1_4818398_4820080 or NC_019748_1_751709_750123.
- H+ + 2 Pyruvate → CO2 + (2S)-2-hydroxy-2-methyl-3-oxobutanoate in the cytosol. pyruvate:pyruvate acetaldehydetransferase (decarboxylating) (EC 2.2.1.6, 4.1.3.18), encoded by NC_019748_1_4818398_4820080 or NC_019748_1_751709_750123.